One subsystem of Path2Models BMID000000140922, a genome-scale metabolic model of Thermococcus sp. (strain CGMCC 1.5172 / 4557): 1 reaction and 3 genes.
The model assigns no subsystems; reactions are grouped by the KEGG pathway of their KEGG reaction, so a group may be only a fragment of its pathway. Arrows are two-way because the pipeline did not curate directions.

1. FMNH2:NADP+ oxidoreductase, EC 1.5.1.-, 1.5.1.29, 1.5.1.38, 1.5.1.39
   2 H(+) + flavin mononucleotide + NADPH <=> FMNH2 + NADP(+)  (intracellular)
   Genes: MetaCyc_GHEX_1512_MONOMER or MetaCyc_GHEX_2007_MONOMER or MetaCyc_GHEX_2118_MONOMER

Genes: MetaCyc_GHEX_1512_MONOMER, MetaCyc_GHEX_2007_MONOMER, MetaCyc_GHEX_2118_MONOMER

Subsystem: Butirosin and neomycin biosynthesis